One subsystem of EMBL GEMs Paludibacter propionicigenes WB4, a genome-scale metabolic model of Paludibacter propionicigenes WB4: 23 reactions and 23 genes.
The model file names no subsystems; reactions are grouped by the subsystem or pathway that their identifiers have in BiGG, VMH, KEGG or MetaCyc, so a group may be only a fragment of its pathway.

1. Adenylosuccinate synthase, EC 6.3.4.4
   L-Aspartate + GTP + IMP → N6-(1,2-Dicarboxyethyl)-AMP + GDP + 2 H+ + Phosphate  (cytosol)
   Genes: WP_013446467.1

2. Adenylsuccinate lyase, EC 4.3.2.2
   N6-(1,2-Dicarboxyethyl)-AMP ⇌ AMP + Fumarate  (cytosol)
   Genes: WP_013445697.1

3. Adenylosuccinate lyase, EC 4.3.2.2
   (S)-2-[5-Amino-1-(5-phospho-D-ribosyl)imidazole-4-carboxamido]succinate ⇌ 5-Amino-1-(5-Phospho-D-ribosyl)imidazole-4-carboxamide + Fumarate  (cytosol)
   Genes: WP_013445697.1

4. Phosphoribosylaminoimidazolecarboxamide formyltransferase, EC 2.1.2.3
   10-Formyltetrahydrofolate + 5-Amino-1-(5-Phospho-D-ribosyl)imidazole-4-carboxamide ⇌ 5-Formamido-1-(5-phospho-D-ribosyl)imidazole-4-carboxamide + 5,6,7,8-Tetrahydrofolate  (cytosol)
   Genes: WP_013445562.1

5. IMP cyclohydrolase, EC 3.5.4.10
   H2O + IMP ⇌ 5-Formamido-1-(5-phospho-D-ribosyl)imidazole-4-carboxamide  (cytosol)
   Genes: WP_013445562.1

6. Phosphoribosylglycinamide formyltransferase, EC 2.1.2.2
   10-Formyltetrahydrofolate + N1-(5-Phospho-D-ribosyl)glycinamide ⇌ N2-Formyl-N1-(5-phospho-D-ribosyl)glycinamide + H+ + 5,6,7,8-Tetrahydrofolate  (cytosol)
   Genes: WP_013445662.1

7. Phosphoribosylformylglycinamidine synthase, EC 6.3.5.3
   ATP + N2-Formyl-N1-(5-phospho-D-ribosyl)glycinamide + L-Glutamine + H2O → ADP + 2-(Formamido)-N1-(5-phospho-D-ribosyl)acetamidine + L-Glutamate + H+ + Phosphate  (cytosol)
   Genes: WP_013444287.1

8. Phosphoribosylaminoimidazole synthase, EC 6.3.3.1
   ATP + 2-(Formamido)-N1-(5-phospho-D-ribosyl)acetamidine → ADP + 5-amino-1-(5-phospho-D-ribosyl)imidazole + 2 H+ + Phosphate  (cytosol)
   Genes: WP_013444801.1

9. Aspartate carbamoyltransferase, EC 2.1.3.2
   L-Aspartate + Carbamoyl phosphate → N-Carbamoyl-L-aspartate + H+ + Phosphate  (cytosol)
   Genes: WP_013444010.1 or WP_013444040.1 or (WP_013444010.1 and WP_013444011.1)

10. Dihydroorotase, EC 3.5.2.3
   (S)-Dihydroorotate + H2O ⇌ N-Carbamoyl-L-aspartate + H+  (cytosol)
   Genes: WP_013444040.1 or WP_013444452.1

11. CTP synthase (glutamine), EC 6.3.4.2
   ATP + L-Glutamine + H2O + UTP → ADP + CTP + L-Glutamate + 2 H+ + Phosphate  (cytosol)
   Genes: WP_013446385.1

12. Dihydroorotic acid (menaquinone-8)
   (S)-Dihydroorotate + Menaquinone 8 → Menaquinol 8 + Orotate  (cytosol)
   Genes: WP_013444261.1 and WP_013444262.1

13. Orotate phosphoribosyltransferase, EC 2.4.2.10
   Orotidine 5'-phosphate + Diphosphate ⇌ Orotate + 5-Phospho-alpha-D-ribose 1-diphosphate  (cytosol)
   Genes: WP_013445416.1

14. Glutamine phosphoribosyldiphosphate amidotransferase, EC 2.4.2.14
   L-Glutamine + H2O + 5-Phospho-alpha-D-ribose 1-diphosphate → L-Glutamate + Diphosphate + 5-Phospho-beta-D-ribosylamine  (cytosol)
   Genes: WP_013444322.1

15. Phosphoribosylglycinamide synthase, EC 6.3.4.13
   ATP + Glycine + 5-Phospho-beta-D-ribosylamine ⇌ ADP + N1-(5-Phospho-D-ribosyl)glycinamide + H+ + Phosphate  (cytosol)
   Genes: WP_013445669.1

16. GAR transformylase-T, EC 2.1.2.-
   ATP + Formate + N1-(5-Phospho-D-ribosyl)glycinamide → ADP + N2-Formyl-N1-(5-phospho-D-ribosyl)glycinamide + H+ + Phosphate  (cytosol)
   Genes: WP_013444066.1

17. Dihydoorotic acid dehydrogenase  irreversible, EC 1.3.99.11
   (S)-Dihydroorotate + O2 → Hydrogen peroxide + Orotate  (cytosol)
   Genes: WP_013444261.1 and WP_013444262.1

18. IMP dehydrogenase, EC 1.1.1.205
   H2O + IMP + Nicotinamide adenine dinucleotide → H+ + Nicotinamide adenine dinucleotide - reduced + Xanthosine 5'-phosphate  (cytosol)
   Genes: WP_013445392.1

19. GMP synthase, EC 6.3.5.2
   ATP + Ammonium + Xanthosine 5'-phosphate → AMP + GMP + 2 H+ + Diphosphate  (cytosol)
   Genes: WP_013444576.1 or WP_013445067.1

20. Guanylate kinase  GMPdATP, EC 2.7.4.8
   DATP + GMP ⇌ DADP + GDP  (cytosol)
   Genes: WP_013444208.1

21. GMP synthase, EC 6.3.5.2
   ATP + L-Glutamine + H2O + Xanthosine 5'-phosphate → AMP + L-Glutamate + GMP + 2 H+ + Diphosphate  (cytosol)
   Genes: WP_013444576.1 or WP_013445067.1

22. Orotidine-5'-phosphate decarboxylase, EC 4.1.1.23
   H+ + Orotidine 5'-phosphate → CO2 + UMP  (cytosol)
   Genes: WP_013444300.1

23. Phosphoribosylaminoimidazolesuccinocarboxamide synthase, EC 6.3.2.6
   5-amino-1-(5-phospho-D-ribosyl)imidazole-4-carboxylate + L-Aspartate + ATP → (S)-2-[5-Amino-1-(5-phospho-D-ribosyl)imidazole-4-carboxamido]succinate + ADP + H+ + Phosphate  (cytosol)
   Genes: WP_013444017.1

Genes: WP_013445697.1, WP_013446467.1, WP_013445562.1, WP_013444010.1, WP_013444040.1, WP_013444011.1, WP_013446385.1, WP_013444261.1, WP_013444262.1, WP_013444452.1, WP_013445662.1, WP_013444066.1, WP_013444208.1, WP_013444322.1, WP_013444576.1, WP_013445067.1, WP_013445392.1, WP_013444300.1, WP_013445416.1, WP_013445669.1, WP_013444801.1, WP_013444017.1, WP_013444287.1

Subsystem: Purine and Pyrimidine Biosynthesis